AGORA2 Enterococcus faecalis B2391: Glycerophospholipid metabolism (part 1 of 2)
Organism: Enterococcus faecalis B2391
155 reactions and 21 genes.

1. 14-methyl-hexa-decanoyl-ACP[acyl-carrier-protein] transferase (AIHPDCOATA), EC 2.3.1.180
   14-methyl-hexa-decanoyl-ACP + CoA ⇌ acyl carrier protein + fa12coa,Anteiso-C17:0 CoA Anteisoheptadecanoyl-CoA  (cytosol)
   Genes: S9U_RS17565
   MetaNetX MNXR53361

2. 2-methylbutanoyl-CoA[acyl-carrier-protein] transferase (2MBCOATA), EC 2.3.1.180
   2-methylbutanoyl-CoA(4-) + acyl carrier protein ⇌ 2-methylbutanoyl-ACP,2-methylbutyryl-ACP + CoA  (cytosol)
   Genes: S9U_RS17565
   MetaNetX MNXR53357

3. 12-methyl-tetra-decanoyl-ACP[acyl-carrier-protein] transferase (AIPDCOATA), EC 2.3.1.180
   12-methyl-tetra-decanoyl-ACP + CoA ⇌ acyl carrier protein + fa4coa,Anteiso-C15:0 CoA Anteisopentadecanoyl-CoA  (cytosol)
   Genes: S9U_RS17565
   MetaNetX MNXR53360

4. 2-methylpropionyl-CoA[acyl-carrier-protein] transferase (IBCOATA), EC 2.3.1.180
   acyl carrier protein + isobutyryl-CoA(4-) ⇌ 2-methylpropionyl-ACP,isobutyryl-ACP + CoA  (cytosol)
   Genes: S9U_RS17565
   MetaNetX MNXR53359

5. 14-methyl-pentadecanoyl-ACP[acyl-carrier-protein] transferase (IHDCOATA), EC 2.3.1.180
   14-methyl-pentadecanoyl-ACP + CoA ⇌ acyl carrier protein + fa6coa,Iso-C16:0 CoA Isohexadecanoyl-CoA  (cytosol)
   Genes: S9U_RS17565
   MetaNetX MNXR53365

6. 15-methyl-hexa-decanoyl-ACP[acyl-carrier-protein] transferase (IHPDCOATA), EC 2.3.1.180
   15-methyl-hexa-decanoyl-ACP + CoA ⇌ acyl carrier protein + fa11coa, Iso-C17:0 CoA Isoheptadecanoyl-CoA  (cytosol)
   Genes: S9U_RS17565
   MetaNetX MNXR53363

7. 13-methyl-tetra-decanoyl-ACP[acyl-carrier-protein] transferase (IPDCOATA), EC 2.3.1.180
   13-methyl-tetra-decanoyl-ACP + CoA ⇌ acyl carrier protein + fa3coa,Iso-C15:0 CoA Isopentadecanoyl-CoA  (cytosol)
   Genes: S9U_RS17565
   MetaNetX MNXR53362

8. 12-methyl-tridecanoyl-ACP[acyl-carrier-protein] transferase (ITDCOATA), EC 2.3.1.180
   12-methyl-tridecanoyl-ACP + CoA ⇌ acyl carrier protein + fa1coa,Iso-C14:0 CoA Isotetradecanoyl-CoA  (cytosol)
   Genes: S9U_RS17565
   MetaNetX MNXR53364

9. 3-methylbutanoyl-CoA[acyl-carrier-protein] transferase (IVCOATA), EC 2.3.1.180
   acyl carrier protein + Isovaleryl-CoA ⇌ 3-methylbutanoyl-ACP,isovaleryl-ACP + CoA  (cytosol)
   Genes: S9U_RS17565
   MetaNetX MNXR53358

10. hexadecanoyl-ACP[acyl-carrier-protein] transferase (PMTCOATA), EC 2.3.1.180
   CoA + Palmitoyl-ACP (n-C16:0ACP) ⇌ acyl carrier protein + Palmitoyl-CoA (n-C16:0CoA)  (cytosol)
   Genes: S9U_RS17565
   MetaNetX MNXR78083

11. stearyl-ACP[acyl-carrier-protein] transferase (STCOATA), EC 2.3.1.180
   CoA + Octadecanoyl-ACP (n-C18:0ACP) ⇌ acyl carrier protein + Stearoyl-CoA (n-C18:0CoA)  (cytosol)
   Genes: S9U_RS17565
   MetaNetX MNXR53368

12. tetradecanoyl-ACP[acyl-carrier-protein] transferase (TDCOATA), EC 2.3.1.180
   CoA + Myristoyl-ACP (n-C14:0ACP) ⇌ acyl carrier protein + Tetradecanoyl-CoA (n-C14:0CoA)  (cytosol)
   Genes: S9U_RS17565
   MetaNetX MNXR53366

13. myristoyl-1-acylglycerol-3-phosphate O-acyltransferase (ACOAAGPAT140), EC 2.3.1.51
   1-tetradecanoyl-sn-glycerol 3-phosphate + Tetradecanoyl-CoA (n-C14:0CoA) → CoA + 1,2-ditetradecanoyl-sn-glycerol 3-phosphate  (cytosol)
   Genes: S9U_RS16670
   MetaNetX MNXR94333

14. CDP-diacylglycerol synthetase (n-C14:0) (DASYN140), EC 2.7.7.41
   CTP + H+ + 1,2-ditetradecanoyl-sn-glycerol 3-phosphate → CDP-1,2-ditetradecanoylglycerol + Diphosphate  (cytosol)
   Genes: S9U_RS15910
   MetaNetX MNXR82152

15. Phosphatidylglycerol synthase (n-C14:0) (PGSA140), EC 2.7.8.5
   CDP-1,2-ditetradecanoylglycerol + Glycerol 3-phosphate → CMP + H+ + Phosphatidylglycerophosphate (ditetradecanoyl, n-C14:0)  (cytosol)
   Genes: S9U_RS20150
   MetaNetX MNXR69693

16. stearoyl-1-acylglycerol-3-phosphate O-acyltransferase (ACOAAGPAT180), EC 2.3.1.51
   1-octadecanoyl-sn-glycerol 3-phosphate + Stearoyl-CoA (n-C18:0CoA) → CoA + 1,2-dioctadecanoyl-sn-glycerol 3-phosphate  (cytosol)
   Genes: S9U_RS16670
   MetaNetX MNXR94334

17. CDP-diacylglycerol synthetase (n-C18:0) (DASYN180), EC 2.7.7.41
   CTP + H+ + 1,2-dioctadecanoyl-sn-glycerol 3-phosphate → CDP-1,2-dioctadecanoylglycerol + Diphosphate  (cytosol)
   Genes: S9U_RS15910
   MetaNetX MNXR82154

18. Phosphatidylglycerol synthase (n-C18:0) (PGSA180), EC 2.7.8.5
   CDP-1,2-dioctadecanoylglycerol + Glycerol 3-phosphate → CMP + H+ + Phosphatidylglycerophosphate (dioctadecanoyl, n-C18:0)  (cytosol)
   Genes: S9U_RS20150
   MetaNetX MNXR69698

19. phosphatidylglycerol phosphate phosphatase (n-C18:0) (PGPP180), EC 3.1.3.27
   H2O + Phosphatidylglycerophosphate (dioctadecanoyl, n-C18:0) → Phosphatidylglycerol (dioctadecanoyl, n-C18:0) + phosphate  (cytosol)
   MetaNetX MNXR69686

20. stearoyl-cardiolipin synthase (CLPNS180), EC 2.7.8.-
   2 Phosphatidylglycerol (dioctadecanoyl, n-C18:0) ⇌ cardiolipin (tetraoctadecanoyl, n-C18:0) + Glycerol  (cytosol)
   Genes: S9U_RS11935 or S9U_RS07145
   MetaNetX MNXR80555

21. myristoyl-cardiolipin synthase (CLPNS140), EC 2.7.8.-
   2 Phosphatidylglycerol (ditetradecanoyl, n-C14:0) ⇌ cardiolipin (tetratetradecanoyl, n-C14:0) + Glycerol  (cytosol)
   Genes: S9U_RS11935 or S9U_RS07145
   MetaNetX MNXR94338

22. palmitoyl-cardiolipin synthase (CLPNS160), EC 2.7.8.-
   2 Phosphatidylglycerol (dihexadecanoyl, n-C16:0) ⇌ cardiolipin (tetrahexadecanoyl, n-C16:0) + Glycerol  (cytosol)
   Genes: S9U_RS07145 or S9U_RS11935
   MetaNetX MNXR80553

23. anteisopentadecanoyl-cardiolipin synthase (CLPNSAI15), EC 2.7.8.-
   2 Phosphatidylglycerol (12-methyl-tetradecanoyl, anteiso-C15) ⇌ cardiolipin (12-methyl-tetradecanoyl, anteiso-C15) + Glycerol  (cytosol)
   Genes: S9U_RS07145 or S9U_RS11935
   MetaNetX MNXR80560

24. anteisoheptadecanoyl-cardiolipin synthase (CLPNSAI17), EC 2.7.8.-
   2 Phosphatidylglycerol (14-methyl-hexadecanoyl, anteiso-C17) ⇌ cardiolipin (14-methyl-hexadecanoyl, anteiso-C17) + Glycerol  (cytosol)
   Genes: S9U_RS11935 or S9U_RS07145
   MetaNetX MNXR80557

25. isotetradecanoyl-cardiolipin synthase (CLPNSI14), EC 2.7.8.-
   2 Phosphatidylglycerol (12-methyltridecanoyl, iso-C14) ⇌ cardiolipin (12-methyl-tridecanoyl, iso-C14) + Glycerol  (cytosol)
   Genes: S9U_RS11935 or S9U_RS07145
   MetaNetX MNXR80558

26. isopentadecanoyl-cardiolipin synthase (CLPNSI15), EC 2.7.8.-
   2 Phosphatidylglycerol (13-methyltetradecanoyl, iso-C15) ⇌ cardiolipin (13-methyl-tetradecanoyl, iso-C15) + Glycerol  (cytosol)
   Genes: S9U_RS11935 or S9U_RS07145
   MetaNetX MNXR80559

27. isohexadecanoyl-cardiolipin synthase (CLPNSI16), EC 2.7.8.-
   2 Phosphatidylglycerol (14-methylpentadecanoyl, iso-C16) ⇌ cardiolipin (14-methyl-pentadecanoyl, iso-C16) + Glycerol  (cytosol)
   Genes: S9U_RS11935 or S9U_RS07145
   MetaNetX MNXR80561

28. isoheptadecanoyl-cardiolipin synthase (CLPNSI17), EC 2.7.8.-
   2 Phosphatidylglycerol (15-methyl-hexadecanoyl, iso-C17) ⇌ cardiolipin (15-methyl-hexadecanoyl, iso-C17) + Glycerol  (cytosol)
   Genes: S9U_RS07145 or S9U_RS11935
   MetaNetX MNXR80556

29. Glycerol dehydrogenase (GLYCDx), EC 1.1.1.6
   Glycerol + NAD+ → glycerone + H+ + NADH  (cytosol)
   Genes: S9U_RS10740 or S9U_RS08380 or S9U_RS20125
   MetaNetX MNXR69172

30. Glycerol Kinase (GLYK), EC 2.7.1.30
   ATP + Glycerol → ADP + Glycerol 3-phosphate + H+  (cytosol)
   Genes: S9U_RS13440
   Rhea 21647; KEGG R00847; MetaNetX MNXR100348

31. glycerol-3-phosphate acyltransferase (C12:0) (G3PAT120), EC 2.3.1.15
   Dodecanoyl-ACP (n-C12:0ACP) + Glycerol 3-phosphate → 1-acyl-sn-glycerol 3-phosphate(2-) + acyl carrier protein  (cytosol)
   Genes: S9U_RS12090 and S9U_RS19990
   MetaNetX MNXR55513

32. 1-tetradecanoyl-sn-glycerol 3-phosphate O-acyltransferase (n-C12:0) (AGPAT120), EC 2.3.1.51
   1-acyl-sn-glycerol 3-phosphate(2-) + Dodecanoyl-ACP (n-C12:0ACP) → acyl carrier protein + 1,2-didodecanoyl-sn-glycerol 3-phosphate  (cytosol)
   Genes: S9U_RS16670
   MetaNetX MNXR68311

33. CDP-diacylglycerol synthetase (n-C12:0) (DASYN120), EC 2.7.7.41
   CTP + H+ + 1,2-didodecanoyl-sn-glycerol 3-phosphate → CDP-1,2-didodecanoylglycerol + Diphosphate  (cytosol)
   Genes: S9U_RS15910
   MetaNetX MNXR68647

34. Phosphatidylglycerol synthase (n-C12:0) (PGSA120), EC 2.7.8.5
   CDP-1,2-didodecanoylglycerol + Glycerol 3-phosphate → CMP + H+ + Phosphatidylglycerophosphate (didodecanoyl, n-C12:0)  (cytosol)
   Genes: S9U_RS20150
   MetaNetX MNXR69692

35. Lysophospholipase L1 (2-acylglycerophosphotidate, n-C12:0) (LPLIPAL1A120), EC 3.1.1.5
   1-acyl-sn-glycerol 3-phosphate(2-) + H2O → laurate + Glycerol 3-phosphate + H+  (cytosol)
   Genes: S9U_RS04715
   MetaNetX MNXR3269

36. glycerol-3-phosphate acyltransferase (C14:0) (G3PAT140), EC 2.3.1.15
   Glycerol 3-phosphate + Myristoyl-ACP (n-C14:0ACP) → 1-tetradecanoyl-sn-glycerol 3-phosphate + acyl carrier protein  (cytosol)
   Genes: S9U_RS19990 and S9U_RS12090
   MetaNetX MNXR69065

37. 1-tetradecanoyl-sn-glycerol 3-phosphate O-acyltransferase (n-C14:0) (AGPAT140), EC 2.3.1.51
   1-tetradecanoyl-sn-glycerol 3-phosphate + Myristoyl-ACP (n-C14:0ACP) → acyl carrier protein + 1,2-ditetradecanoyl-sn-glycerol 3-phosphate  (cytosol)
   Genes: S9U_RS16670
   MetaNetX MNXR81582

38. Lysophospholipase L1 (2-acylglycerophosphotidate, n-C14:0) (LPLIPAL1A140), EC 3.1.1.5
   1-tetradecanoyl-sn-glycerol 3-phosphate + H2O → Glycerol 3-phosphate + H+ + tetradecanoate (n-C14:0)  (cytosol)
   Genes: S9U_RS04715
   MetaNetX MNXR3270

39. glycerol-3-phosphate acyltransferase (C14:1) (G3PAT141), EC 2.3.1.15
   Glycerol 3-phosphate + cis-tetradec-7-enoyl-[acyl-carrier protein] (n-C14:1) → 1-tetradec-7-enoyl-sn-glycerol 3-phosphate + acyl carrier protein  (cytosol)
   Genes: S9U_RS12090 and S9U_RS19990
   MetaNetX MNXR69066

40. 1-tetradec-7-enoyl-sn-glycerol 3-phosphate O-acyltransferase (n-C14:1) (AGPAT141), EC 2.3.1.51
   1-tetradec-7-enoyl-sn-glycerol 3-phosphate + cis-tetradec-7-enoyl-[acyl-carrier protein] (n-C14:1) → acyl carrier protein + 1,2-ditetradec-7-enoyl-sn-glycerol 3-phosphate  (cytosol)
   Genes: S9U_RS16670
   MetaNetX MNXR68313

41. CDP-diacylglycerol synthetase (n-C14:1) (DASYN141), EC 2.7.7.41
   CTP + H+ + 1,2-ditetradec-7-enoyl-sn-glycerol 3-phosphate → CDP-1,2-ditetradec-7-enoylglycerol + Diphosphate  (cytosol)
   Genes: S9U_RS15910
   MetaNetX MNXR68649

42. Phosphatidylglycerol synthase (n-C14:1) (PGSA141), EC 2.7.8.5
   CDP-1,2-ditetradec-7-enoylglycerol + Glycerol 3-phosphate → CMP + H+ + Phosphatidylglycerophosphate (ditetradec-7-enoyl, n-C14:1)  (cytosol)
   Genes: S9U_RS20150
   MetaNetX MNXR69694

43. Lysophospholipase L1 (2-acylglycerophosphotidate, n-C14:1) (LPLIPAL1A141), EC 3.1.1.5
   1-tetradec-7-enoyl-sn-glycerol 3-phosphate + H2O → Glycerol 3-phosphate + H+ + tetradecenoate (n-C14:1)  (cytosol)
   Genes: S9U_RS04715
   MetaNetX MNXR69333

44. glycerol-3-phosphate acyltransferase (C16:0) (G3PAT160), EC 2.3.1.15
   Glycerol 3-phosphate + Palmitoyl-ACP (n-C16:0ACP) → 1-hexadecanoyl-sn-glycerol 3-phosphate + acyl carrier protein  (cytosol)
   Genes: S9U_RS19990 and S9U_RS12090
   MetaNetX MNXR69067

45. palmitoyl-1-acylglycerol-3-phosphate O-acyltransferase (ACOAAGPAT160), EC 2.3.1.51
   1-hexadecanoyl-sn-glycerol 3-phosphate + Palmitoyl-CoA (n-C16:0CoA) → CoA + 1,2-dihexadecanoyl-sn-glycerol 3-phosphate  (cytosol)
   Genes: S9U_RS16670
   MetaNetX MNXR94332

46. CDP-diacylglycerol synthetase (n-C16:0) (DASYN160), EC 2.7.7.41
   CTP + H+ + 1,2-dihexadecanoyl-sn-glycerol 3-phosphate → CDP-1,2-dihexadecanoylglycerol + Diphosphate  (cytosol)
   Genes: S9U_RS15910
   MetaNetX MNXR82153

47. Phosphatidylglycerol synthase (n-C16:0) (PGSA160), EC 2.7.8.5
   CDP-1,2-dihexadecanoylglycerol + Glycerol 3-phosphate → CMP + H+ + Phosphatidylglycerophosphate (dihexadecanoyl, n-C16:0)  (cytosol)
   Genes: S9U_RS20150
   MetaNetX MNXR69695

48. 1-hexadecanoyl-sn-glycerol 3-phosphate O-acyltransferase (n-C16:0) (AGPAT160), EC 2.3.1.51
   1-hexadecanoyl-sn-glycerol 3-phosphate + Palmitoyl-ACP (n-C16:0ACP) → acyl carrier protein + 1,2-dihexadecanoyl-sn-glycerol 3-phosphate  (cytosol)
   Genes: S9U_RS16670
   MetaNetX MNXR81583

49. Lysophospholipase L1 (2-acylglycerophosphotidate, n-C16:0) (LPLIPAL1A160), EC 3.1.1.5
   1-hexadecanoyl-sn-glycerol 3-phosphate + H2O → Glycerol 3-phosphate + H+ + Hexadecanoate (n-C16:0)  (cytosol)
   Genes: S9U_RS04715
   MetaNetX MNXR69334

50. glycerol-3-phosphate acyltransferase (C16:1) (G3PAT161), EC 2.3.1.15
   Glycerol 3-phosphate + cis-hexadec-9-enoyl-[acyl-carrier protein] (n-C16:1) → 1-hexadec-9-enoyl-sn-glycerol 3-phosphate + acyl carrier protein  (cytosol)
   Genes: S9U_RS12090 and S9U_RS19990
   MetaNetX MNXR82925

51. 1-hexadec-7-enoyl-sn-glycerol 3-phosphate O-acyltransferase (n-C16:1) (AGPAT161), EC 2.3.1.51
   1-hexadec-9-enoyl-sn-glycerol 3-phosphate + cis-hexadec-9-enoyl-[acyl-carrier protein] (n-C16:1) → acyl carrier protein + 1,2-dihexadec-9-enoyl-sn-glycerol 3-phosphate  (cytosol)
   Genes: S9U_RS16670
   MetaNetX MNXR81585

52. CDP-diacylglycerol synthetase (n-C16:1) (DASYN161), EC 2.7.7.41
   CTP + H+ + 1,2-dihexadec-9-enoyl-sn-glycerol 3-phosphate → CDP-1,2-dihexadec-9-enoylglycerol + Diphosphate  (cytosol)
   Genes: S9U_RS15910
   MetaNetX MNXR68652

53. Phosphatidylglycerol synthase (n-C16:1) (PGSA161), EC 2.7.8.5
   CDP-1,2-dihexadec-9-enoylglycerol + Glycerol 3-phosphate → CMP + H+ + Phosphatidylglycerophosphate (dihexadec-9-enoyl, n-C16:1)  (cytosol)
   Genes: S9U_RS20150
   MetaNetX MNXR69697

54. Lysophospholipase L1 (2-acylglycerophosphotidate, n-C16:1) (LPLIPAL1A161), EC 3.1.1.5
   1-hexadec-9-enoyl-sn-glycerol 3-phosphate + H2O → Glycerol 3-phosphate + H+ + Hexadecenoate (n-C16:1)  (cytosol)
   Genes: S9U_RS04715
   MetaNetX MNXR80380

55. glycerol-3-phosphate acyltransferase (C18:0) (G3PAT180), EC 2.3.1.15
   Glycerol 3-phosphate + Octadecanoyl-ACP (n-C18:0ACP) → 1-octadecanoyl-sn-glycerol 3-phosphate + acyl carrier protein  (cytosol)
   Genes: S9U_RS12090 and S9U_RS19990
   MetaNetX MNXR82926

56. 1-octadecanoyl-sn-glycerol 3-phosphate O-acyltransferase (n-C18:0) (AGPAT180), EC 2.3.1.51
   1-octadecanoyl-sn-glycerol 3-phosphate + Octadecanoyl-ACP (n-C18:0ACP) → acyl carrier protein + 1,2-dioctadecanoyl-sn-glycerol 3-phosphate  (cytosol)
   Genes: S9U_RS16670
   MetaNetX MNXR81586

57. Phosphatidate phosphatase (n-C18:0) (PAPA180), EC 3.1.3.4
   H2O + 1,2-dioctadecanoyl-sn-glycerol 3-phosphate → 1,2-Diacyl-sn-glycerol (dioctadecanoyl, n-C18:0) + phosphate  (cytosol)
   MetaNetX MNXR94236

58. diacylglycerol kinase (n-C18:0) (DAGK180), EC 2.7.1.107
   1,2-Diacyl-sn-glycerol (dioctadecanoyl, n-C18:0) + ATP → ADP + H+ + 1,2-dioctadecanoyl-sn-glycerol 3-phosphate  (cytosol)
   Genes: S9U_RS15510
   MetaNetX MNXR94183

59. Lysophospholipase L1 (2-acylglycerophosphotidate, n-C18:0) (LPLIPAL1A180), EC 3.1.1.5
   1-octadecanoyl-sn-glycerol 3-phosphate + H2O → Glycerol 3-phosphate + H+ + octadecanoate (n-C18:0)  (cytosol)
   Genes: S9U_RS04715
   MetaNetX MNXR69336

60. glycerol-3-phosphate acyltransferase (C18:1) (G3PAT181), EC 2.3.1.15
   Glycerol 3-phosphate + cis-octadec-11-enoyl-[acyl-carrier protein] (n-C18:1) → 1-octadec-11-enoyl-sn-glycerol 3-phosphate + acyl carrier protein  (cytosol)
   Genes: S9U_RS19990 and S9U_RS12090
   MetaNetX MNXR82928

61. 1-octadec-7-enoyl-sn-glycerol 3-phosphate O-acyltransferase (n-C18:1) (AGPAT181), EC 2.3.1.51
   1-octadec-11-enoyl-sn-glycerol 3-phosphate + cis-octadec-11-enoyl-[acyl-carrier protein] (n-C18:1) → acyl carrier protein + 1,2-dioctadec-11-enoyl-sn-glycerol 3-phosphate  (cytosol)
   Genes: S9U_RS16670
   MetaNetX MNXR81588

62. CDP-diacylglycerol synthetase (n-C18:1) (DASYN181), EC 2.7.7.41
   CTP + H+ + 1,2-dioctadec-11-enoyl-sn-glycerol 3-phosphate → CDP-1,2-dioctadec-11-enoylglycerol + Diphosphate  (cytosol)
   Genes: S9U_RS15910
   MetaNetX MNXR68654

63. Phosphatidylglycerol synthase (n-C18:1) (PGSA181), EC 2.7.8.5
   CDP-1,2-dioctadec-11-enoylglycerol + Glycerol 3-phosphate → CMP + H+ + Phosphatidylglycerophosphate (dioctadec-11-enoyl, n-C18:1)  (cytosol)
   Genes: S9U_RS20150
   MetaNetX MNXR69699

64. Lysophospholipase L1 (2-acylglycerophosphotidate, n-C18:1) (LPLIPAL1A181), EC 3.1.1.5
   1-octadec-11-enoyl-sn-glycerol 3-phosphate + H2O → Glycerol 3-phosphate + H+ + octadecenoate (n-C18:1)  (cytosol)
   Genes: S9U_RS04715
   MetaNetX MNXR69337

65. anteisopentadecanoyl-glycerol-3-phosphate O-acyltransferase (G3PATAI15), EC 2.3.1.15
   fa4coa,Anteiso-C15:0 CoA Anteisopentadecanoyl-CoA + Glycerol 3-phosphate + H+ → 1-anteisopentadecanoyl-sn-glycerol 3-phosphate (12-methyl-tetradecanoyl, anteiso-C15) + CoA  (cytosol)
   Genes: S9U_RS12090 and S9U_RS19990
   MetaNetX MNXR28666

66. anteisopentadecanoyl-1-acylglycerol-3-phosphate O-acyltransferase (ACOAAGPATAI15), EC 2.3.1.51
   1-anteisopentadecanoyl-sn-glycerol 3-phosphate (12-methyl-tetradecanoyl, anteiso-C15) + fa4coa,Anteiso-C15:0 CoA Anteisopentadecanoyl-CoA → CoA + H+ + 1,2-dianteisopentadecanoyl-sn-glycerol 3-phosphate (12-methyl-tetradecanoyl, anteiso-C15)  (cytosol)
   Genes: S9U_RS16670
   MetaNetX MNXR28675

67. anteisopentadecanoyl-phosphatidate cytidylyltransferase (DASYNAI15), EC 2.7.7.41
   CTP + H+ + 1,2-dianteisopentadecanoyl-sn-glycerol 3-phosphate (12-methyl-tetradecanoyl, anteiso-C15) → CDP-1,2-dianteisopentadecanoylglycerol (12-methyl-tetradecanoyl, anteiso-C15) + Diphosphate  (cytosol)
   Genes: S9U_RS15910
   MetaNetX MNXR80505

68. anteisopentadecanoyl-CDPdiacylglycerolsn-glycerol-3-phosphate 3-phosphatidyltransferase (PGSAAI15), EC 2.7.8.5
   CDP-1,2-dianteisopentadecanoylglycerol (12-methyl-tetradecanoyl, anteiso-C15) + Glycerol 3-phosphate → CMP + H+ + Phosphatidylglycerophosphate (12-methyl-tetradecanoyl, anteiso-C15)  (cytosol)
   Genes: S9U_RS20150
   MetaNetX MNXR28720

69. anteisoheptadecanoyl-glycerol-3-phosphate O-acyltransferase (G3PATAI17), EC 2.3.1.15
   fa12coa,Anteiso-C17:0 CoA Anteisoheptadecanoyl-CoA + Glycerol 3-phosphate → 1-anteisoheptadecanoyl-sn-glycerol 3-phosphate (14-methyl-hexadecanoyl, anteiso-C17) + CoA  (cytosol)
   Genes: S9U_RS12090 and S9U_RS19990
   MetaNetX MNXR28663

70. anteisoheptadecanoyl-1-acylglycerol-3-phosphate O-acyltransferase (ACOAAGPATAI17), EC 2.3.1.51
   1-anteisoheptadecanoyl-sn-glycerol 3-phosphate (14-methyl-hexadecanoyl, anteiso-C17) + fa12coa,Anteiso-C17:0 CoA Anteisoheptadecanoyl-CoA → CoA + 1,2-dianteisoheptadecanoyl-sn-glycerol 3-phosphate (14-methyl-hexadecanoyl, anteiso-C17)  (cytosol)
   Genes: S9U_RS16670
   MetaNetX MNXR28671

71. anteisoheptadecanoyl-phosphatidate cytidylyltransferase (DASYNAI17), EC 2.7.7.41
   CTP + H+ + 1,2-dianteisoheptadecanoyl-sn-glycerol 3-phosphate (14-methyl-hexadecanoyl, anteiso-C17) → CDP-1,2-dianteisoheptadecanoylglycerol (14-methyl-hexadecanoyl, anteiso-C17) + Diphosphate  (cytosol)
   Genes: S9U_RS15910
   MetaNetX MNXR80502

72. anteisoheptadecanoyl-CDPdiacylglycerolsn-glycerol-3-phosphate 3-phosphatidyltransferase (PGSAAI17), EC 2.7.8.5
   CDP-1,2-dianteisoheptadecanoylglycerol (14-methyl-hexadecanoyl, anteiso-C17) + Glycerol 3-phosphate → CMP + H+ + Phosphatidylglycerophosphate (14-methyl-hexadecanoyl, anteiso-C17)  (cytosol)
   Genes: S9U_RS20150
   MetaNetX MNXR28717

73. anteisoheptadecanoyl-Phosphatidylglycerophosphate phosphohydrolase (PGPPAI17), EC 3.1.3.27
   H2O + Phosphatidylglycerophosphate (14-methyl-hexadecanoyl, anteiso-C17) → Phosphatidylglycerol (14-methyl-hexadecanoyl, anteiso-C17) + phosphate  (cytosol)
   MetaNetX MNXR28723

74. anteisoheptadecanoyl-CDPdiacylglycerol-serine O-phosphatidyltransferase (PSSAAI17), EC 2.7.8.8
   CDP-1,2-dianteisoheptadecanoylglycerol (14-methyl-hexadecanoyl, anteiso-C17) + L-serine → CMP + H+ + Phosphatidylserine (14-methyl-hexadecanoyl, anteiso-C17)  (cytosol)
   MetaNetX MNXR28684

75. anteisoheptadecanoyl-phosphatidylserine decarboxylase (PSDAI17), EC 4.1.1.65
   H+ + Phosphatidylserine (14-methyl-hexadecanoyl, anteiso-C17) → CO2 + Phosphatidylethanolamine (14-methyl-hexadecanoyl, anteiso-C17)  (cytosol)
   MetaNetX MNXR28690

76. anteisoheptadecanoyl-phosphatidic acid phosphatase (PAAI17P), EC 3.1.3.4
   H2O + 1,2-dianteisoheptadecanoyl-sn-glycerol 3-phosphate (14-methyl-hexadecanoyl, anteiso-C17) → 1,2-Dianteisoheptadecanoyl-sn-glycerol + phosphate  (cytosol)
   MetaNetX MNXR28696

77. anteisoheptadecanoyl-UDP-glucosyltransferase (monoglucosyl) (AIHDUDPMG)
   1,2-Dianteisoheptadecanoyl-sn-glycerol + UDPglucose ⇌ H+ + Monoglucosyl-1,2 dianteisoheptadecanoylglycerol + UDP  (cytosol)
   MetaNetX MNXR80529

78. anteisoheptadecanoyl-UDP-glucosyltransferase (diglucosyl) (AIHDUPDG)
   Monoglucosyl-1,2 dianteisoheptadecanoylglycerol + UDPglucose ⇌ Diglucosyl-1,2 dianteisoheptadecanoylglycerol + H+ + UDP  (cytosol)
   MetaNetX MNXR80520

79. anteisoheptadecanoyl-Diacylglycerol kinase (IAHDGK), EC 2.7.1.107
   1,2-Dianteisoheptadecanoyl-sn-glycerol + ATP → ADP + H+ + 1,2-dianteisoheptadecanoyl-sn-glycerol 3-phosphate (14-methyl-hexadecanoyl, anteiso-C17)  (cytosol)
   Genes: S9U_RS15510
   MetaNetX MNXR28711